Path2Models BMID000000142486: Glycerophospholipid metabolism
Organism: Helicobacter pylori (strain 51)
14 reactions and 11 genes.
The model assigns no subsystems; reactions are grouped by the KEGG pathway of their KEGG reaction, so a group may be only a fragment of its pathway. Arrows are two-way because the pipeline did not curate directions.

- H(+) + CMP + 3-sn-phosphatidyl-L-serine ⇌ a CDP-diacylglycerol + L-serine in the intracellular. CDP-diacylglycerol:L-serine 3-phosphatidyltransferase (EC 2.7.8.8), encoded by KHP_0364.
- H(+) + diphosphate(3-) + a CDP-diacylglycerol ⇌ H(+) + a 1,2-diacylglycerol-3-phosphate + CTP(3-) in the intracellular. CTP:phosphatidate cytidyltransferase (EC 2.7.7.41), encoded by KHP_0215.
- a 1,2-diacylglycerol-3-phosphate + CoA ⇌ 1-acyl-sn-glycerol 3-phosphate + acyl-CoA in the intracellular. acyl-CoA:1-acyl-sn-glycerol-3-phosphate 2-O-acyltransferase (EC 2.3.1.51), encoded by KHP_0053.
- CoA + 1-acyl-sn-glycerol 3-phosphate ⇌ acyl-CoA + sn-glycerol 3-phosphate(2-) in the intracellular. acyl-CoA:sn-glycerol-3-phosphate 1-O-acyltransferase (EC 2.3.1.15), encoded by KHP_0200 or KHP_1361.
- H(+) + NADH(2-) + glycerone phosphate ⇌ sn-glycerol 3-phosphate(2-) + NAD(+) in the intracellular. sn-Glycerol-3-phosphate:NAD+ 2-oxidoreductase (EC 1.1.1.261, 1.1.1.8, 1.1.1.94), encoded by KHP_0899.
- H(+) + NADPH + glycerone phosphate ⇌ NADP(+) + sn-glycerol 3-phosphate(2-) in the intracellular. sn-Glycerol-3-phosphate:NADP+ 2-oxidoreductase (EC 1.1.1.261, 1.1.1.94), encoded by KHP_0899.
- H2O + 3-(3-sn-phosphatidyl)-sn-glycerol 1-phosphate ⇌ sn-glycerol 3-phosphate(2-) + phosphate in the intracellular. Phosphatidylglycerophosphate phosphohydrolase (EC 3.1.3.27), encoded by KHP_0589.
- H(+) + CMP + 3-(3-sn-phosphatidyl)-sn-glycerol 1-phosphate ⇌ a CDP-diacylglycerol + sn-glycerol 3-phosphate(2-) in the intracellular. CDP-diacylglycerol:sn-glycerol-3-phosphate 3-phosphatidyltransferase (EC 2.7.8.5), encoded by KHP_0418.
- H2O + a CDP-diacylglycerol ⇌ 2 H(+) + a 1,2-diacylglycerol-3-phosphate + CMP in the intracellular. CDP-diacylglycerol phosphatidylhydrolase (EC 3.6.1.26), encoded by KHP_0461.
- H(+) + a 1,2-diacylglycerol-3-phosphate + ADP ⇌ ATP + 1,2-diacyl-sn-glycerol in the intracellular. ATP:1,2-diacylglycerol 3-phosphotransferase (EC 2.7.1.107), encoded by KHP_0622.
- 1,2-diacyl-sn-glycerol + phosphate ⇌ a 1,2-diacylglycerol-3-phosphate + H2O in the intracellular. 1,2-diacyl-sn-glycerol 3-phosphate phosphohydrolase (EC 3.1.3.4, 3.1.3.81), encoded by KHP_0622.
- H(+) + a 1,2-diacylglycerol-3-phosphate + CDP ⇌ 1,2-diacyl-sn-glycerol + CTP(3-) in the intracellular. CTP:1,2-diacyl-sn-glycerol 3-phosphotransferase (EC 2.7.1.174), encoded by KHP_0622.
- ethanolamine + 3-sn-phosphatidyl-L-serine ⇌ sn-glycero-3-phosphoethanolamine zwitterion + L-serine in the intracellular. L-1-phosphatidylethanolamine:L-serine phosphatidyltransferase (EC 2.7.8.29), encoded by KHP_0045.
- H(+) + 3-sn-phosphatidyl-L-serine ⇌ CO(2) + sn-glycero-3-phosphoethanolamine zwitterion in the intracellular. Phsophatidyl-L-serine carboxy-lyase (EC 4.1.1.65), encoded by KHP_0045.